Pantothenate and CoA biosynthesis in Corynebacterium lactis RW2-5
Subsystem of KBase model GCF_001274895.1, a genome-scale metabolic model of Corynebacterium lactis RW2-5. It holds 11 reactions and 9 genes.
The model file names no subsystems; reactions are grouped by the subsystem or pathway that their identifiers have in BiGG, VMH, KEGG or MetaCyc, so a group may be only a fragment of its pathway.

reaction | equation | compartment | EC | gene rule | PMID
rxn06023_c0: CoA:apo-[acyl-carrier-protein] pantetheinephosphotransferase | CoA + apo-ACP <=> Adenosine 3-5-bisphosphate + ACP | cytosol | 2.7.8.-, 2.7.8.7 | CLAC_RS03135 | -
rxn12510_c0: ATP:pantothenate 4'-phosphotransferase | ATP + PAN <=> ADP + H+ + 4-phosphopantothenate | cytosol | 2.7.1.33 | CLAC_RS08730 | -
rxn09177_c0: (R)-4'-Phosphopantothenate:L-cysteine ligase | CTP + L-Cysteine + 4-phosphopantothenate => PPi + CMP + 2 H+ + (R)-4'-Phosphopantothenoyl-L-cysteine | cytosol | 6.3.2.5 | CLAC_RS05975 | -
rxn02341_c0: N-[(R)-4'-Phosphopantothenoyl]-L-cysteine carboxy-lyase | H+ + (R)-4'-Phosphopantothenoyl-L-cysteine => CO2 + Phosphopantetheine | cytosol | 4.1.1.36 | CLAC_RS05975 | -
rxn02175_c0: ATP:pantetheine-4'-phosphate adenylyltransferase | ATP + Phosphopantetheine <=> PPi + Dephospho-CoA | cytosol | 2.7.7.3 | CLAC_RS04950 | -
rxn00100_c0: ATP:dephospho-CoA 3'-phosphotransferase | ATP + Dephospho-CoA => ADP + CoA + H+ | cytosol | 2.7.1.24 | CLAC_RS07070 | -
rxn12512_c0: (R)-4'-Phosphopantothenate:L-cysteine ligase | ATP + L-Cysteine + 4-phosphopantothenate => PPi + AMP + 2 H+ + (R)-4'-Phosphopantothenoyl-L-cysteine | cytosol | 6.3.2.5, 6.3.2.51 | CLAC_RS05975 | -
rxn01790_c0: (R)-Pantoate:NADP+ 2-oxidoreductase | NADP + Pantoate <=> NADPH + H+ + 2-Dehydropantoate | cytosol | 1.1.1.169 | CLAC_RS04715 or CLAC_RS08025 | -
rxn00912_c0: 5,10-Methylenetetrahydrofolate:3-methyl-2-oxobutanoate hydroxymethyltransferase | H2O + 3-Methyl-2-oxobutanoate + 5-10-Methylenetetrahydrofolate <=> Tetrahydrofolate + 2-Dehydropantoate | cytosol | 2.1.2.11 | CLAC_RS08095 | -
rxn02186_c0: 2,3-Dihydroxy-3-methylbutanoate:NADP+ oxidoreductase (isomerizing) | NADPH + H+ + ALCTT <=> NADP + 2,3-Dihydroxy-isovalerate | cytosol | 1.1.1.86 | CLAC_RS04715 | -
rxn00898_c0: 2,3-Dihydroxy-3-methylbutanoate hydro-lyase | 2,3-Dihydroxy-isovalerate => H2O + 3-Methyl-2-oxobutanoate | cytosol | 4.2.1.9 | CLAC_RS04690 | -

Genes: CLAC_RS05975, CLAC_RS04690, CLAC_RS07070, CLAC_RS04950, CLAC_RS03135, CLAC_RS08730, CLAC_RS04715, CLAC_RS08025, CLAC_RS08095